One subsystem of Flavobacterium_sp_S21_bc17_testmultiplegenomes (TheMEMOLab/SalmonMicrobialGenomeAtlas_SMGA), a genome-scale metabolic model of an organism or community that the file does not name: 5 reactions and 3 genes.

1. Dimethylallyltranstransferase, EC 2.5.1.1
   Dimethylallyl diphosphate + Isopentenyl diphosphate → Geranyl diphosphate + Diphosphate  (cytosol)

2. Geranyltranstransferase, EC 2.5.1.10
   Geranyl diphosphate + Isopentenyl diphosphate → Farnesyl diphosphate + Diphosphate  (cytosol)

3. Farnesyltranstransferase, EC 2.5.1.29
   Farnesyl diphosphate + Isopentenyl diphosphate → 2-trans,6-trans,10-trans-geranylgeranyl diphosphate(3-) + Diphosphate  (cytosol)
   Genes: Flavobacterium_sp._S21_bc17__testmultiplegenomes.RAST.CDS.35

4. Farnesyltranstransferase (Trans, Trans, Cis-Geranylgeranyl Diphosphate-Generating), EC 2.5.1.-
   Farnesyl diphosphate + Isopentenyl diphosphate → Diphosphate + trans,trans,cis-Geranylgeranyl diphosphate  (cytosol)
   Genes: Flavobacterium_sp._S21_bc17__testmultiplegenomes.RAST.CDS.3240

5. (R)-Mevalonate:NADP+ Oxidoreductase (Coa Acylating)
   Coenzyme A + (R)-mevalonate + 2 Nicotinamide adenine dinucleotide phosphate ⇌ 2 proton + Hydroxymethylglutaryl-CoA + 2 Nicotinamide adenine dinucleotide phosphate - reduced  (cytosol)
   Genes: Flavobacterium_sp._S21_bc17__testmultiplegenomes.RAST.CDS.210

Subsystem: Cholesterol metabolism